# Fatty acid biosynthesis - Citrobacter freundii complex sp. CFNIH3
KEGG pathway cfq00061
Organism: Citrobacter freundii complex sp. CFNIH3 (Prokaryotes > Bacteria > Enterobacteria > Citrobacter)
Genes are placed on KEGG's reference pathway by orthology. The organism may not use every step.
Class: Metabolism > Lipid metabolism

Fatty acid biosynthesis, elongation (module M00083, complete in this genome):
1) Acetyl-[acyl-carrier protein] + Malonyl-[acyl-carrier protein] => Acetoacetyl-[acp]. Acetyl-[acyl-carrier protein] + Malonyl-[acyl-carrier protein] <=> Acetoacetyl-[acp] + CO2 + Acyl-carrier protein (R04355, EC 2.3.1.179, 2.3.1.41). Catalysed by 3-oxoacyl-[acyl-carrier-protein] synthase I: C2U38_00540, C2U38_17135; 3-oxoacyl-[acyl-carrier-protein] synthase II: C2U38_00525, C2U38_09495.
2) Acetoacetyl-[acp] <=> (3R)-3-Hydroxybutanoyl-[acyl-carrier protein]. (3R)-3-Hydroxybutanoyl-[acyl-carrier protein] + NADP+ <=> Acetoacetyl-[acp] + NADPH + H+ (R04533, EC 1.1.1.100). Catalysed by 3-oxoacyl-[acyl-carrier protein] reductase: C2U38_00530, C2U38_08405, C2U38_09485.
3) (3R)-3-Hydroxybutanoyl-[acyl-carrier protein] <=> But-2-enoyl-[acyl-carrier protein]. (3R)-3-Hydroxybutanoyl-[acyl-carrier protein] <=> But-2-enoyl-[acyl-carrier protein] + H2O (R04428, EC 4.2.1.59). Catalysed by 3-hydroxyacyl-[acyl-carrier protein] dehydratase / trans-2-decenoyl-[acyl-carrier protein] isomerase: C2U38_08850; 3-hydroxyacyl-[acyl-carrier-protein] dehydratase: fabZ (C2U38_04230).
4) But-2-enoyl-[acyl-carrier protein] <=> Butyryl-[acp]. Butyryl-[acp] + NAD+ <=> But-2-enoyl-[acyl-carrier protein] + NADH + H+ (R04429, EC 1.3.1.9). Catalysed by enoyl-[acyl-carrier protein] reductase I: C2U38_11240; enoyl-[acyl-carrier protein] reductase / trans-2-enoyl-CoA reductase (NAD+): C2U38_25705. Alternatively: Butyryl-[acp] + NADP+ <=> But-2-enoyl-[acyl-carrier protein] + NADPH + H+ (R04430, EC 1.3.1.10). Catalysed by enoyl-[acyl-carrier protein] reductase I: C2U38_11240.
5) Butyryl-[acp] + Malonyl-[acyl-carrier protein] => 3-Oxohexanoyl-[acp]. Butyryl-[acp] + Malonyl-[acyl-carrier protein] <=> 3-Oxohexanoyl-[acp] + CO2 + Acyl-carrier protein (R04952, EC 2.3.1.179, 2.3.1.41). Catalysed by 3-oxoacyl-[acyl-carrier-protein] synthase I: C2U38_00540, C2U38_17135; 3-oxoacyl-[acyl-carrier-protein] synthase II: C2U38_00525, C2U38_09495.
6) 3-Oxohexanoyl-[acp] <=> (3R)-3-Hydroxyhexanoyl-[acyl-carrier protein]. (3R)-3-Hydroxyhexanoyl-[acyl-carrier protein] + NADP+ <=> 3-Oxohexanoyl-[acp] + NADPH + H+ (R04953, EC 1.1.1.100). Catalysed by 3-oxoacyl-[acyl-carrier protein] reductase: C2U38_00530, C2U38_08405, C2U38_09485.
7) (3R)-3-Hydroxyhexanoyl-[acyl-carrier protein] <=> trans-Hex-2-enoyl-[acp]. (3R)-3-Hydroxyhexanoyl-[acyl-carrier protein] <=> trans-Hex-2-enoyl-[acp] + H2O (R04954, EC 4.2.1.59). Catalysed by 3-hydroxyacyl-[acyl-carrier protein] dehydratase / trans-2-decenoyl-[acyl-carrier protein] isomerase: C2U38_08850; 3-hydroxyacyl-[acyl-carrier-protein] dehydratase: fabZ.
8) trans-Hex-2-enoyl-[acp] <=> Hexanoyl-[acp]. Hexanoyl-[acp] + NAD+ <=> trans-Hex-2-enoyl-[acp] + NADH + H+ (R04955, EC 1.3.1.9). Catalysed by enoyl-[acyl-carrier protein] reductase I: C2U38_11240; enoyl-[acyl-carrier protein] reductase / trans-2-enoyl-CoA reductase (NAD+): C2U38_25705. Alternatively: Hexanoyl-[acp] + NADP+ <=> trans-Hex-2-enoyl-[acp] + NADPH + H+ (R04956, EC 1.3.1.10). Catalysed by enoyl-[acyl-carrier protein] reductase I: C2U38_11240.
9) Hexanoyl-[acp] + Malonyl-[acyl-carrier protein] => 3-Oxooctanoyl-[acp]. Hexanoyl-[acp] + Malonyl-[acyl-carrier protein] <=> 3-Oxooctanoyl-[acp] + CO2 + Acyl-carrier protein (R04957, EC 2.3.1.179, 2.3.1.41). Catalysed by 3-oxoacyl-[acyl-carrier-protein] synthase I: C2U38_00540, C2U38_17135; 3-oxoacyl-[acyl-carrier-protein] synthase II: C2U38_00525, C2U38_09495.
10) 3-Oxooctanoyl-[acp] <=> (3R)-3-Hydroxyoctanoyl-[acyl-carrier protein]. (3R)-3-Hydroxyoctanoyl-[acyl-carrier protein] + NADP+ <=> 3-Oxooctanoyl-[acp] + NADPH + H+ (R04536, EC 1.1.1.100). Catalysed by 3-oxoacyl-[acyl-carrier protein] reductase: C2U38_00530, C2U38_08405, C2U38_09485.
11) (3R)-3-Hydroxyoctanoyl-[acyl-carrier protein] <=> trans-Oct-2-enoyl-[acp]. (3R)-3-Hydroxyoctanoyl-[acyl-carrier protein] <=> trans-Oct-2-enoyl-[acp] + H2O (R04537, EC 4.2.1.59). Catalysed by 3-hydroxyacyl-[acyl-carrier protein] dehydratase / trans-2-decenoyl-[acyl-carrier protein] isomerase: C2U38_08850; 3-hydroxyacyl-[acyl-carrier-protein] dehydratase: fabZ.
12) trans-Oct-2-enoyl-[acp] <=> Octanoyl-[acp]. Octanoyl-[acp] + NAD+ <=> trans-Oct-2-enoyl-[acp] + NADH + H+ (R04958, EC 1.3.1.9). Catalysed by enoyl-[acyl-carrier protein] reductase I: C2U38_11240; enoyl-[acyl-carrier protein] reductase / trans-2-enoyl-CoA reductase (NAD+): C2U38_25705. Alternatively: Octanoyl-[acp] + NADP+ <=> trans-Oct-2-enoyl-[acp] + NADPH + H+ (R04959, EC 1.3.1.10). Catalysed by enoyl-[acyl-carrier protein] reductase I: C2U38_11240.
13) Octanoyl-[acp] + Malonyl-[acyl-carrier protein] => 3-Oxodecanoyl-[acp]. Octanoyl-[acp] + Malonyl-[acyl-carrier protein] <=> 3-Oxodecanoyl-[acp] + CO2 + Acyl-carrier protein (R04960, EC 2.3.1.179, 2.3.1.41). Catalysed by 3-oxoacyl-[acyl-carrier-protein] synthase I: C2U38_00540, C2U38_17135; 3-oxoacyl-[acyl-carrier-protein] synthase II: C2U38_00525, C2U38_09495.
14) 3-Oxodecanoyl-[acp] <=> (3R)-3-Hydroxydecanoyl-[acyl-carrier protein]. (3R)-3-Hydroxydecanoyl-[acyl-carrier protein] + NADP+ <=> 3-Oxodecanoyl-[acp] + NADPH (R04534, EC 1.1.1.100). Catalysed by 3-oxoacyl-[acyl-carrier protein] reductase: C2U38_00530, C2U38_08405, C2U38_09485.
15) (3R)-3-Hydroxydecanoyl-[acyl-carrier protein] <=> trans-Dec-2-enoyl-[acp]. (3R)-3-Hydroxydecanoyl-[acyl-carrier protein] <=> trans-Dec-2-enoyl-[acp] + H2O (R04535, EC 4.2.1.59). Catalysed by 3-hydroxyacyl-[acyl-carrier protein] dehydratase / trans-2-decenoyl-[acyl-carrier protein] isomerase: C2U38_08850; 3-hydroxyacyl-[acyl-carrier-protein] dehydratase: fabZ.
16) trans-Dec-2-enoyl-[acp] <=> Decanoyl-[acp]. Decanoyl-[acp] + NAD+ <=> trans-Dec-2-enoyl-[acp] + NADH + H+ (R04961, EC 1.3.1.9). Catalysed by enoyl-[acyl-carrier protein] reductase I: C2U38_11240; enoyl-[acyl-carrier protein] reductase / trans-2-enoyl-CoA reductase (NAD+): C2U38_25705. Alternatively: Decanoyl-[acp] + NADP+ <=> trans-Dec-2-enoyl-[acp] + NADPH + H+ (R04962, EC 1.3.1.10). Catalysed by enoyl-[acyl-carrier protein] reductase I: C2U38_11240.
17) Decanoyl-[acp] + Malonyl-[acyl-carrier protein] => 3-Oxododecanoyl-[acp]. Decanoyl-[acp] + Malonyl-[acyl-carrier protein] <=> 3-Oxododecanoyl-[acp] + CO2 + Acyl-carrier protein (R04963, EC 2.3.1.179, 2.3.1.41). Catalysed by 3-oxoacyl-[acyl-carrier-protein] synthase I: C2U38_00540, C2U38_17135; 3-oxoacyl-[acyl-carrier-protein] synthase II: C2U38_00525, C2U38_09495.
18) 3-Oxododecanoyl-[acp] <=> (3R)-3-Hydroxydodecanoyl-[acyl-carrier protein]. (3R)-3-Hydroxydodecanoyl-[acyl-carrier protein] + NADP+ <=> 3-Oxododecanoyl-[acp] + NADPH + H+ (R04964, EC 1.1.1.100). Catalysed by 3-oxoacyl-[acyl-carrier protein] reductase: C2U38_00530, C2U38_08405, C2U38_09485.
19) (3R)-3-Hydroxydodecanoyl-[acyl-carrier protein] <=> trans-Dodec-2-enoyl-[acp]. (3R)-3-Hydroxydodecanoyl-[acyl-carrier protein] <=> trans-Dodec-2-enoyl-[acp] + H2O (R04965, EC 4.2.1.59). Catalysed by 3-hydroxyacyl-[acyl-carrier protein] dehydratase / trans-2-decenoyl-[acyl-carrier protein] isomerase: C2U38_08850; 3-hydroxyacyl-[acyl-carrier-protein] dehydratase: fabZ.
20) trans-Dodec-2-enoyl-[acp] <=> Dodecanoyl-[acyl-carrier protein]. Dodecanoyl-[acyl-carrier protein] + NAD+ <=> trans-Dodec-2-enoyl-[acp] + NADH + H+ (R04724, EC 1.3.1.9). Catalysed by enoyl-[acyl-carrier protein] reductase I: C2U38_11240; enoyl-[acyl-carrier protein] reductase / trans-2-enoyl-CoA reductase (NAD+): C2U38_25705. Alternatively: Dodecanoyl-[acyl-carrier protein] + NADP+ <=> trans-Dodec-2-enoyl-[acp] + NADPH + H+ (R04725, EC 1.3.1.10). Catalysed by enoyl-[acyl-carrier protein] reductase I: C2U38_11240.
21) Dodecanoyl-[acyl-carrier protein] + Malonyl-[acyl-carrier protein] => 3-Oxotetradecanoyl-[acp]. Dodecanoyl-[acyl-carrier protein] + Malonyl-[acyl-carrier protein] <=> 3-Oxotetradecanoyl-[acp] + CO2 + Acyl-carrier protein (R04726, EC 2.3.1.179, 2.3.1.41). Catalysed by 3-oxoacyl-[acyl-carrier-protein] synthase I: C2U38_00540, C2U38_17135; 3-oxoacyl-[acyl-carrier-protein] synthase II: C2U38_00525, C2U38_09495.
22) 3-Oxotetradecanoyl-[acp] <=> (3R)-3-Hydroxytetradecanoyl-[acyl-carrier protein]. (3R)-3-Hydroxytetradecanoyl-[acyl-carrier protein] + NADP+ <=> 3-Oxotetradecanoyl-[acp] + NADPH + H+ (R04566, EC 1.1.1.100). Catalysed by 3-oxoacyl-[acyl-carrier protein] reductase: C2U38_00530, C2U38_08405, C2U38_09485.
23) (3R)-3-Hydroxytetradecanoyl-[acyl-carrier protein] <=> trans-Tetradec-2-enoyl-[acp]. (3R)-3-Hydroxytetradecanoyl-[acyl-carrier protein] <=> trans-Tetradec-2-enoyl-[acp] + H2O (R04568, EC 4.2.1.59). Catalysed by 3-hydroxyacyl-[acyl-carrier protein] dehydratase / trans-2-decenoyl-[acyl-carrier protein] isomerase: C2U38_08850; 3-hydroxyacyl-[acyl-carrier-protein] dehydratase: fabZ.
24) trans-Tetradec-2-enoyl-[acp] <=> Tetradecanoyl-[acp]. Tetradecanoyl-[acp] + NAD+ <=> trans-Tetradec-2-enoyl-[acp] + NADH + H+ (R04966, EC 1.3.1.9). Catalysed by enoyl-[acyl-carrier protein] reductase I: C2U38_11240; enoyl-[acyl-carrier protein] reductase / trans-2-enoyl-CoA reductase (NAD+): C2U38_25705. Alternatively: Tetradecanoyl-[acp] + NADP+ <=> trans-Tetradec-2-enoyl-[acp] + NADPH + H+ (R04967, EC 1.3.1.10). Catalysed by enoyl-[acyl-carrier protein] reductase I: C2U38_11240.
25) Tetradecanoyl-[acp] + Malonyl-[acyl-carrier protein] => 3-Oxohexadecanoyl-[acp]. Tetradecanoyl-[acp] + Malonyl-[acyl-carrier protein] <=> 3-Oxohexadecanoyl-[acp] + CO2 + Acyl-carrier protein (R04968, EC 2.3.1.179, 2.3.1.41). Catalysed by 3-oxoacyl-[acyl-carrier-protein] synthase I: C2U38_00540, C2U38_17135; 3-oxoacyl-[acyl-carrier-protein] synthase II: C2U38_00525, C2U38_09495.
26) 3-Oxohexadecanoyl-[acp] <=> (3R)-3-Hydroxypalmitoyl-[acyl-carrier protein]. (3R)-3-Hydroxypalmitoyl-[acyl-carrier protein] + NADP+ <=> 3-Oxohexadecanoyl-[acp] + NADPH + H+ (R04543, EC 1.1.1.100). Catalysed by 3-oxoacyl-[acyl-carrier protein] reductase: C2U38_00530, C2U38_08405, C2U38_09485.
27) (3R)-3-Hydroxypalmitoyl-[acyl-carrier protein] <=> trans-Hexadec-2-enoyl-[acp]. (3R)-3-Hydroxypalmitoyl-[acyl-carrier protein] <=> trans-Hexadec-2-enoyl-[acp] + H2O (R04544, EC 4.2.1.59). Catalysed by 3-hydroxyacyl-[acyl-carrier protein] dehydratase / trans-2-decenoyl-[acyl-carrier protein] isomerase: C2U38_08850; 3-hydroxyacyl-[acyl-carrier-protein] dehydratase: fabZ.
28) trans-Hexadec-2-enoyl-[acp] <=> Hexadecanoyl-[acp]. Hexadecanoyl-[acp] + NAD+ <=> trans-Hexadec-2-enoyl-[acp] + NADH + H+ (R04969, EC 1.3.1.9). Catalysed by enoyl-[acyl-carrier protein] reductase I: C2U38_11240; enoyl-[acyl-carrier protein] reductase / trans-2-enoyl-CoA reductase (NAD+): C2U38_25705. Alternatively: Hexadecanoyl-[acp] + NADP+ <=> trans-Hexadec-2-enoyl-[acp] + NADPH + H+ (R04970, EC 1.3.1.10). Catalysed by enoyl-[acyl-carrier protein] reductase I: C2U38_11240.

Fatty acid biosynthesis, initiation (module M00082, complete in this genome):
1) Acetyl-CoA <=> Malonyl-CoA. ATP + Acetyl-CoA + HCO3- <=> ADP + Orthophosphate + Malonyl-CoA (R00742, EC 6.4.1.2). Catalysed by acetyl-CoA carboxylase, biotin carboxylase subunit: accC (C2U38_23205); acetyl-CoA carboxylase carboxyl transferase subunit alpha: C2U38_04255; acetyl-CoA carboxylase carboxyl transferase subunit beta: C2U38_17080; acetyl-CoA carboxylase biotin carboxyl carrier protein: C2U38_23200.
2) Malonyl-CoA => Malonyl-[acyl-carrier protein]. Malonyl-CoA + Acyl-carrier protein <=> CoA + Malonyl-[acyl-carrier protein] (R01626, EC 2.3.1.39). Catalysed by [acyl-carrier-protein] S-malonyltransferase: fabD (C2U38_09480).
3) From the substrate of step 1: Acetyl-CoA => Acetyl-[acyl-carrier protein]. Reaction R01624. No gene is listed for this step.
4) Acetyl-[acyl-carrier protein] + Malonyl-[acyl-carrier protein] => Acetoacetyl-[acp]. Reaction R04355 (C2U38_00540, C2U38_17135, C2U38_00525, C2U38_09495), as in step 1 of module M00083.
  Alternative to steps 3-4: Acetyl-CoA + Malonyl-[acyl-carrier protein] => Acetoacetyl-[acp]. Acetyl-CoA + Malonyl-[acyl-carrier protein] <=> Acetoacetyl-[acp] + CoA + CO2 (R10707, EC 2.3.1.180). Catalysed by 3-oxoacyl-[acyl-carrier-protein] synthase III: C2U38_09475.

Further reactions:
  Hexadecanoic acid => Palmitoyl-CoA. ATP + Hexadecanoic acid + CoA <=> AMP + Palmitoyl-CoA + Diphosphate (R01280, EC 6.2.1.3). Catalysed by long-chain-fatty-acid---CoA ligase: C2U38_10310.
  Acyl-[acyl-carrier protein] + Malonyl-[acyl-carrier protein] => 3-Oxoacyl-[acyl-carrier protein]. Acyl-[acyl-carrier protein] + Malonyl-[acyl-carrier protein] <=> 3-Oxoacyl-[acyl-carrier protein] + CO2 + Acyl-carrier protein (R02768, EC 2.3.1.179, 2.3.1.41). Catalysed by 3-oxoacyl-[acyl-carrier-protein] synthase I: C2U38_00540, C2U38_17135; 3-oxoacyl-[acyl-carrier-protein] synthase II: C2U38_00525, C2U38_09495.
  3-Oxoacyl-[acyl-carrier protein] <=> (3R)-3-Hydroxyacyl-[acyl-carrier protein]. (3R)-3-Hydroxyacyl-[acyl-carrier protein] + NADP+ <=> 3-Oxoacyl-[acyl-carrier protein] + NADPH + H+ (R02767, EC 1.1.1.100). Catalysed by 3-oxoacyl-[acyl-carrier protein] reductase: C2U38_00530, C2U38_08405, C2U38_09485.
  (3R)-3-Hydroxyacyl-[acyl-carrier protein] <=> trans-2,3-Dehydroacyl-[acyl-carrier protein]. (3R)-3-Hydroxyacyl-[acyl-carrier protein] <=> trans-2,3-Dehydroacyl-[acyl-carrier protein] + H2O (R10208, EC 4.2.1.59). Catalysed by 3-hydroxyacyl-[acyl-carrier protein] dehydratase / trans-2-decenoyl-[acyl-carrier protein] isomerase: C2U38_08850; 3-hydroxyacyl-[acyl-carrier-protein] dehydratase: fabZ.
  trans-2,3-Dehydroacyl-[acyl-carrier protein] <=> Acyl-[acyl-carrier protein]. Acyl-[acyl-carrier protein] + NAD+ <=> trans-2,3-Dehydroacyl-[acyl-carrier protein] + NADH + H+ (R01403, EC 1.3.1.9). Catalysed by enoyl-[acyl-carrier protein] reductase I: C2U38_11240; enoyl-[acyl-carrier protein] reductase / trans-2-enoyl-CoA reductase (NAD+): C2U38_25705.
  trans-2,3-Dehydroacyl-[acyl-carrier protein] <=> Acyl-[acyl-carrier protein]. Acyl-[acyl-carrier protein] + NADP+ <=> trans-2,3-Dehydroacyl-[acyl-carrier protein] + NADPH + H+ (R01404, EC 1.3.1.10). Catalysed by enoyl-[acyl-carrier protein] reductase I: C2U38_11240.
  Hexadecanoyl-[acp] + Malonyl-[acyl-carrier protein] => 3-Oxostearoyl-[acp]. Hexadecanoyl-[acp] + Malonyl-[acyl-carrier protein] <=> 3-Oxostearoyl-[acp] + Acyl-carrier protein + CO2 (R07762, EC 2.3.1.179, 2.3.1.41). Catalysed by 3-oxoacyl-[acyl-carrier-protein] synthase I: C2U38_00540, C2U38_17135; 3-oxoacyl-[acyl-carrier-protein] synthase II: C2U38_00525, C2U38_09495.
  3-Oxostearoyl-[acp] <=> (3R)-3-Hydroxyoctadecanoyl-[acyl-carrier protein]. 3-Oxostearoyl-[acp] + NADPH + H+ <=> (3R)-3-Hydroxyoctadecanoyl-[acyl-carrier protein] + NADP+ (R07763, EC 1.1.1.100). Catalysed by 3-oxoacyl-[acyl-carrier protein] reductase: C2U38_00530, C2U38_08405, C2U38_09485.
  (3R)-3-Hydroxyoctadecanoyl-[acyl-carrier protein] <=> (2E)-Octadecenoyl-[acp]. (3R)-3-Hydroxyoctadecanoyl-[acyl-carrier protein] <=> (2E)-Octadecenoyl-[acp] + H2O (R07764, EC 2.3.1.-, 4.2.1.-). Catalysed by 3-hydroxyacyl-[acyl-carrier-protein] dehydratase: fabZ.
  (2E)-Octadecenoyl-[acp] <=> Octadecanoyl-[acyl-carrier protein]. (2E)-Octadecenoyl-[acp] + NADH + H+ <=> Octadecanoyl-[acyl-carrier protein] + NAD+ (R07765, EC 1.3.1.9). Catalysed by enoyl-[acyl-carrier protein] reductase I: C2U38_11240.
  trans-Dec-2-enoyl-[acp] <=> cis-Dec-3-enoyl-[acp] (R07639, EC 5.3.3.14). Catalysed by 3-hydroxyacyl-[acyl-carrier protein] dehydratase / trans-2-decenoyl-[acyl-carrier protein] isomerase: C2U38_08850.
  Long-chain fatty acid => Long-chain acyl-CoA. ATP + Long-chain fatty acid + CoA <=> AMP + Diphosphate + Long-chain acyl-CoA (R00390, EC 6.2.1.3). Catalysed by long-chain-fatty-acid---CoA ligase: C2U38_10310.

Other genes on the map:
  C2U38_00585: acyl carrier protein [K02078]
  C2U38_00590: acyl carrier protein [K02078]
  C2U38_09490: acyl carrier protein [K02078]

Modules complete in this genome:
  beta-Oxidation, acyl-CoA synthesis (M00086)
  Fatty acid biosynthesis, initiation (M00082)
  Fatty acid biosynthesis, elongation (M00083)
